Fatty acid biosynthesis (odd-chain) in Homo sapiens
Subsystem of ecModel_batch (SysBioChalmers/EnzymeConstrained_humanModels), a genome-scale metabolic model of Homo sapiens. It holds 29 reactions and 1 gene.
The model file names no subsystems; reactions are grouped by the subsystem or pathway that their identifiers have in BiGG, VMH, KEGG or MetaCyc, so a group may be only a fragment of its pathway.

reaction | equation | compartment | EC | gene rule | PMID
(No1) | [ACP] [cytosol] + propanoyl-CoA [cytosol] + 6.61376e-11 prot_P49327 [extracellular] -> CoA [cytosol] + propanoyl-[ACP] [cytosol] | several | - | FASN | -
(No1) | malonyl-[ACP] [cytosol] + propanoyl-[ACP] [cytosol] + 6.61376e-11 prot_P49327 [extracellular] -> [ACP] [cytosol] + 3-oxopentanoyl-[ACP] [cytosol] + CO2 [cytosol] | several | - | FASN | -
(No1) | 3-oxopentanoyl-[ACP] [cytosol] + H+ [cytosol] + NADPH [cytosol] + 8.05854e-07 prot_P49327 [extracellular] -> 3-hydroxypentanoyl-[ACP] [cytosol] + NADP+ [cytosol] | several | - | FASN | -
(No1) | 3-hydroxypentanoyl-[ACP] [cytosol] + 6.61376e-11 prot_P49327 [extracellular] -> (2E)-pentenoyl-[ACP] [cytosol] + H2O [cytosol] | several | - | FASN | -
(No1) | (2E)-pentenoyl-[ACP] [cytosol] + H+ [cytosol] + NADPH [cytosol] + 8.05854e-07 prot_P49327 [extracellular] -> NADP+ [cytosol] + pentanoyl-[ACP] [cytosol] | several | - | FASN | -
(No1) | malonyl-[ACP] [cytosol] + pentanoyl-[ACP] [cytosol] + 6.61376e-11 prot_P49327 [extracellular] -> [ACP] [cytosol] + 3-oxoheptanoyl-[ACP] [cytosol] + CO2 [cytosol] | several | - | FASN | -
(No1) | 3-oxoheptanoyl-[ACP] [cytosol] + H+ [cytosol] + NADPH [cytosol] + 8.05854e-07 prot_P49327 [extracellular] -> 3-hydroxyheptanoyl-[ACP] [cytosol] + NADP+ [cytosol] | several | - | FASN | -
(No1) | 3-hydroxyheptanoyl-[ACP] [cytosol] + 6.61376e-11 prot_P49327 [extracellular] -> (2E)-heptenoyl-[ACP] [cytosol] + H2O [cytosol] | several | - | FASN | -
(No1) | (2E)-heptenoyl-[ACP] [cytosol] + H+ [cytosol] + NADPH [cytosol] + 8.05854e-07 prot_P49327 [extracellular] -> heptanoyl-[ACP] [cytosol] + NADP+ [cytosol] | several | - | FASN | -
(No1) | heptanoyl-[ACP] [cytosol] + malonyl-[ACP] [cytosol] + 6.61376e-11 prot_P49327 [extracellular] -> [ACP] [cytosol] + 3-oxononanoyl-[ACP] [cytosol] + CO2 [cytosol] | several | - | FASN | -
(No1) | 3-oxononanoyl-[ACP] [cytosol] + H+ [cytosol] + NADPH [cytosol] + 8.05854e-07 prot_P49327 [extracellular] -> 3-hydroxynonanoyl-[ACP] [cytosol] + NADP+ [cytosol] | several | - | FASN | -
(No1) | 3-hydroxynonanoyl-[ACP] [cytosol] + 6.61376e-11 prot_P49327 [extracellular] -> (2E)-nonenoyl-[ACP] [cytosol] + H2O [cytosol] | several | - | FASN | -
(No1) | (2E)-nonenoyl-[ACP] [cytosol] + H+ [cytosol] + NADPH [cytosol] + 8.05854e-07 prot_P49327 [extracellular] -> NADP+ [cytosol] + nonanoyl-[ACP] [cytosol] | several | - | FASN | -
(No1) | malonyl-[ACP] [cytosol] + nonanoyl-[ACP] [cytosol] + 6.61376e-11 prot_P49327 [extracellular] -> [ACP] [cytosol] + 3-oxoundecanoyl-[ACP] [cytosol] + CO2 [cytosol] | several | - | FASN | -
(No1) | 3-oxoundecanoyl-[ACP] [cytosol] + H+ [cytosol] + NADPH [cytosol] + 8.05854e-07 prot_P49327 [extracellular] -> 3-hydroxyundecanoyl-[ACP] [cytosol] + NADP+ [cytosol] | several | - | FASN | -
(No1) | 3-hydroxyundecanoyl-[ACP] [cytosol] + 6.61376e-11 prot_P49327 [extracellular] -> (2E)-undecenoyl-[ACP] [cytosol] + H2O [cytosol] | several | - | FASN | -
(No1) | (2E)-undecenoyl-[ACP] [cytosol] + H+ [cytosol] + NADPH [cytosol] + 8.05854e-07 prot_P49327 [extracellular] -> NADP+ [cytosol] + undecanoyl-[ACP] [cytosol] | several | - | FASN | -
(No1) | malonyl-[ACP] [cytosol] + undecanoyl-[ACP] [cytosol] + 6.61376e-11 prot_P49327 [extracellular] -> [ACP] [cytosol] + 3-oxotridecanoyl-[ACP] [cytosol] + CO2 [cytosol] | several | - | FASN | -
(No1) | 3-oxotridecanoyl-[ACP] [cytosol] + H+ [cytosol] + NADPH [cytosol] + 8.05854e-07 prot_P49327 [extracellular] -> 3-hydroxytridecanoyl-[ACP] [cytosol] + NADP+ [cytosol] | several | - | FASN | -
(No1) | 3-hydroxytridecanoyl-[ACP] [cytosol] + 6.61376e-11 prot_P49327 [extracellular] -> (2E)-tridecenoyl-[ACP] [cytosol] + H2O [cytosol] | several | - | FASN | -
(No1) | (2E)-tridecenoyl-[ACP] [cytosol] + H+ [cytosol] + NADPH [cytosol] + 8.05854e-07 prot_P49327 [extracellular] -> NADP+ [cytosol] + tridecanoyl-[ACP] [cytosol] | several | - | FASN | -
(No1) | malonyl-[ACP] [cytosol] + tridecanoyl-[ACP] [cytosol] + 6.61376e-11 prot_P49327 [extracellular] -> [ACP] [cytosol] + 3-oxopentadecanoyl-[ACP] [cytosol] + CO2 [cytosol] | several | - | FASN | -
(No1) | 3-oxopentadecanoyl-[ACP] [cytosol] + H+ [cytosol] + NADPH [cytosol] + 8.05854e-07 prot_P49327 [extracellular] -> 3-hydroxypentadecanoyl-[ACP] [cytosol] + NADP+ [cytosol] | several | - | FASN | -
(No1) | 3-hydroxypentadecanoyl-[ACP] [cytosol] + 6.61376e-11 prot_P49327 [extracellular] -> (2E)-pentadecenoyl-[ACP] [cytosol] + H2O [cytosol] | several | - | FASN | -
(No1) | (2E)-pentadecenoyl-[ACP] [cytosol] + H+ [cytosol] + NADPH [cytosol] + 8.05854e-07 prot_P49327 [extracellular] -> NADP+ [cytosol] + pentadecanoyl-[ACP] [cytosol] | several | - | FASN | -
(No1) | malonyl-[ACP] [cytosol] + pentadecanoyl-[ACP] [cytosol] + 6.61376e-11 prot_P49327 [extracellular] -> [ACP] [cytosol] + 3-oxoheptadecanoyl-[ACP] [cytosol] + CO2 [cytosol] | several | - | FASN | -
(No1) | 3-oxoheptadecanoyl-[ACP] [cytosol] + H+ [cytosol] + NADPH [cytosol] + 8.05854e-07 prot_P49327 [extracellular] -> 3-hydroxyheptadecanoyl-[ACP] [cytosol] + NADP+ [cytosol] | several | - | FASN | -
(No1) | 3-hydroxyheptadecanoyl-[ACP] [cytosol] + 6.61376e-11 prot_P49327 [extracellular] -> (2E)-heptadecenoyl-[ACP] [cytosol] + H2O [cytosol] | several | - | FASN | -
(No1) | (2E)-heptadecenoyl-[ACP] [cytosol] + H+ [cytosol] + NADPH [cytosol] + 8.05854e-07 prot_P49327 [extracellular] -> heptadecanoyl-[ACP] [cytosol] + NADP+ [cytosol] | several | - | FASN | -